One subsystem of SRR22360839_bin.5 (ParkinsonLab/Chicken_microbiome), a genome-scale metabolic model of an organism or community that the file does not name: 3 reactions and 2 genes.

- ATP + Formate + Tetrahydrofolate -> ADP + Phosphate + 10-Formyltetrahydrofolate in the cytosol. Formate:tetrahydrofolate ligase (ADP-forming) (EC 6.3.4.3), encoded by k141_97323_1218_1. KEGG R00943; MetaNetX MNXR99672.
- H2O + 5-10-Methenyltetrahydrofolate <-> H+ + 10-Formyltetrahydrofolate in the cytosol. 5,10-Methenyltetrahydrofolate 5-hydrolase(decyclizing) (EC 3.5.4.9), encoded by k141_122859_3104_2340. KEGG R01655; MetaNetX MNXR101748.
- NADP + 5-10-Methylenetetrahydrofolate <-> NADPH + 5-10-Methenyltetrahydrofolate in the cytosol. 5,10-methylenetetrahydrofolate:NADP+ oxidoreductase (EC 1.5.1.5), encoded by k141_122859_3104_2340. KEGG R01220; MetaNetX MNXR101749.

Subsystem: LWP-GS